One subsystem of AGORA2 Escherichia coli O157 H7 str LSU 61, a genome-scale metabolic model of Escherichia coli O157 H7 str LSU 61, version 2.01: 18 reactions and 8 genes.

1. Hydrolysis of L-alanyl-L-aspartate, EC 3.4.11.23
   L-alanyl-L-aspartate + H2O <-> L-alanine + L-aspartate  (cytosol)
   Genes: ECOSU61_RS22735 or ECOSU61_RS08380 or ECOSU61_RS18265 or ECOSU61_RS03520 or ECOSU61_RS05815 or ECOSU61_RS04065 or ECOSU61_RS17610 or (ECOSU61_RS04065 or ECOSU61_RS08185)

2. Hydrolysis of L-alanyl-L-glutamine, EC 3.4.11.23
   L-alanyl-L-glutamine + H2O <-> L-alanine + L-glutamine  (cytosol)
   Genes: ECOSU61_RS22735 or ECOSU61_RS08380 or ECOSU61_RS18265 or ECOSU61_RS03520 or ECOSU61_RS05815 or ECOSU61_RS04065 or ECOSU61_RS17610 or (ECOSU61_RS08185 or ECOSU61_RS04065)

3. Hydrolysis of L-alanyl-L-glutamate, EC 3.4.11.23
   L-alanyl-L-glutamate + H2O <-> L-alanine + L-glutamate  (cytosol)
   Genes: ECOSU61_RS22735 or ECOSU61_RS08380 or ECOSU61_RS18265 or ECOSU61_RS03520 or ECOSU61_RS05815 or ECOSU61_RS04065 or ECOSU61_RS17610 or (ECOSU61_RS04065 or ECOSU61_RS08185)

4. Hydrolysis of L-alanylglycine, EC 3.4.11.23
   L-alanylglycine + H2O <-> L-alanine + Glycine  (cytosol)
   Genes: ECOSU61_RS22735 or ECOSU61_RS08380 or ECOSU61_RS18265 or ECOSU61_RS03520 or ECOSU61_RS05815 or ECOSU61_RS04065 or ECOSU61_RS17610 or (ECOSU61_RS08185 or ECOSU61_RS04065)

5. Hydrolysis of L-alanyl-L-histidine, EC 3.4.11.23
   L-alanyl-L-histidine + H2O <-> L-alanine + L-histidine  (cytosol)
   Genes: ECOSU61_RS22735 or ECOSU61_RS08380 or ECOSU61_RS18265 or ECOSU61_RS03520 or ECOSU61_RS05815 or ECOSU61_RS04065 or ECOSU61_RS17610 or (ECOSU61_RS04065 or ECOSU61_RS08185)

6. Hydrolysis of L-alanyl-L-leucine, EC 3.4.11.23
   L-alanyl-L-leucine + H2O <-> L-alanine + L-leucine  (cytosol)
   Genes: ECOSU61_RS22735 or ECOSU61_RS08380 or ECOSU61_RS18265 or ECOSU61_RS03520 or ECOSU61_RS05815 or ECOSU61_RS04065 or ECOSU61_RS17610 or (ECOSU61_RS04065 or ECOSU61_RS08185)

7. Hydrolysis of L-alanyl-L-threonine, EC 3.4.11.23
   L-alanyl-L-threonine + H2O <-> L-alanine + L-threonine  (cytosol)
   Genes: ECOSU61_RS22735 or ECOSU61_RS08380 or ECOSU61_RS18265 or ECOSU61_RS03520 or ECOSU61_RS05815 or ECOSU61_RS04065 or ECOSU61_RS17610 or (ECOSU61_RS04065 or ECOSU61_RS08185)

8. Hydrolysis of L-methionyl-L-alanine, EC 3.4.11.23
   H2O + L-methionyl-L-alanine <-> L-alanine + L-methionine  (cytosol)
   Genes: ECOSU61_RS22735 or ECOSU61_RS08380 or ECOSU61_RS18265 or ECOSU61_RS03520 or ECOSU61_RS05815 or ECOSU61_RS04065 or ECOSU61_RS17610 or (ECOSU61_RS04065 or ECOSU61_RS08185)

9. Hydrolysis of Glycyl-L-methionine, EC 3.4.11.23
   Glycyl-L-methionine + H2O <-> Glycine + L-methionine  (cytosol)
   Genes: ECOSU61_RS22735 or ECOSU61_RS08380 or ECOSU61_RS18265 or ECOSU61_RS03520 or ECOSU61_RS05815 or ECOSU61_RS04065 or ECOSU61_RS17610 or (ECOSU61_RS08185 or ECOSU61_RS04065)

10. Hydrolysis of Glycyl-L-asparagine, EC 3.4.11.23
   Glycyl-L-asparagine + H2O <-> L-asparagine + Glycine  (cytosol)
   Genes: ECOSU61_RS22735 or ECOSU61_RS08380 or ECOSU61_RS18265 or ECOSU61_RS03520 or ECOSU61_RS05815 or ECOSU61_RS04065 or ECOSU61_RS17610 or (ECOSU61_RS04065 or ECOSU61_RS08185)

11. Hydrolysis of Glycyl-L-aspartate, EC 3.4.11.23
   Glycyl-L-aspartate + H2O <-> L-aspartate + Glycine  (cytosol)
   Genes: ECOSU61_RS22735 or ECOSU61_RS08380 or ECOSU61_RS18265 or ECOSU61_RS03520 or ECOSU61_RS05815 or ECOSU61_RS04065 or ECOSU61_RS17610 or (ECOSU61_RS04065 or ECOSU61_RS08185)

12. Hydrolysis of Glycyl-L-glutamine, EC 3.4.11.23
   Glycyl-L-glutamine + H2O <-> L-glutamine + Glycine  (cytosol)
   Genes: ECOSU61_RS22735 or ECOSU61_RS08380 or ECOSU61_RS18265 or ECOSU61_RS03520 or ECOSU61_RS05815 or ECOSU61_RS04065 or ECOSU61_RS17610 or (ECOSU61_RS08185 or ECOSU61_RS04065)

13. Hydrolysis of Glycyl-L-glutamate, EC 3.4.11.23
   Glycyl-L-glutamate + H2O <-> L-glutamate + Glycine  (cytosol)
   Genes: ECOSU61_RS22735 or ECOSU61_RS08380 or ECOSU61_RS18265 or ECOSU61_RS03520 or ECOSU61_RS05815 or ECOSU61_RS04065 or ECOSU61_RS17610 or (ECOSU61_RS04065 or ECOSU61_RS08185)

14. Hydrolysis of Glycylleucine, EC 3.4.11.2
   Glycylleucine + H2O <-> Glycine + L-leucine  (cytosol)
   Genes: ECOSU61_RS22735 or ECOSU61_RS08380 or ECOSU61_RS18265 or ECOSU61_RS03520 or ECOSU61_RS05815 or ECOSU61_RS04065 or ECOSU61_RS17610 or (ECOSU61_RS08185 or ECOSU61_RS04065)

15. Hydrolysis of Glycylphenylalanine, EC 3.4.11.2
   Glycylphenylalanine + H2O <-> Glycine + L-phenylalanine  (cytosol)
   Genes: ECOSU61_RS22735 or ECOSU61_RS08380 or ECOSU61_RS18265 or ECOSU61_RS03520 or ECOSU61_RS05815 or ECOSU61_RS04065 or ECOSU61_RS17610 or (ECOSU61_RS08185 or ECOSU61_RS04065)

16. Hydrolysis of Prolylglycine, EC 3.4.13.18
   Glycylproline + H2O <-> Glycine + L-proline  (cytosol)
   Genes: ECOSU61_RS22735 or ECOSU61_RS08380 or ECOSU61_RS18265 or ECOSU61_RS03520 or ECOSU61_RS05815 or ECOSU61_RS04065 or ECOSU61_RS17610 or (ECOSU61_RS04065 or ECOSU61_RS08185)

17. Hydrolysis of Glycyl-L-tyrosine, EC 3.4.11.23
   Glycyl-L-tyrosine + H2O <-> Glycine + L-tyrosine  (cytosol)
   Genes: ECOSU61_RS22735 or ECOSU61_RS08380 or ECOSU61_RS18265 or ECOSU61_RS03520 or ECOSU61_RS05815 or ECOSU61_RS04065 or ECOSU61_RS17610 or (ECOSU61_RS08185 or ECOSU61_RS04065)

18. Gly-Cys aminopeptidase
   Gly-Cys + H2O -> L-cysteine + Glycine  (cytosol)
   Genes: ECOSU61_RS22735 or ECOSU61_RS08380 or ECOSU61_RS18265 or ECOSU61_RS03520 or ECOSU61_RS05815 or ECOSU61_RS04065 or ECOSU61_RS17610 or (ECOSU61_RS04065 or ECOSU61_RS08185)

Subsystem: Peptide metabolism